Porphyrin and chlorophyll metabolism in Cutibacterium acnes SK137
Subsystem of 553199.9 (emmamglass/PATHGENN), a genome-scale metabolic model of Cutibacterium acnes SK137. It holds 41 reactions and 54 genes.
The model file names no subsystems; reactions are grouped by the subsystem or pathway that their identifiers have in BiGG, VMH, KEGG or MetaCyc, so a group may be only a fragment of its pathway.
Identifiers like stsi:A4E84_09375 are KEGG genes, often of other species, which seem to stand in for this genome's matching genes.

reaction | equation | compartment | EC | gene rule | PMID
rxn37661_c: Anaerobic Cobalt Chelatase | Co2+ + Sirohydrochlorin ⇌ Cobalt-precorrin 2 + 2 H+ | cytosol | 4.99.1.3 | stsi:A4E84_09375 or kal:KALB_1452 or lgo:JCM16774_2166 or pak:HMPREF0675_3456 | -
rxn14270_c: S-adenosyl-L-methionine:cobalt-factor-II C20-methyltransferase | S-Adenosyl-L-methionine + Cobalt-precorrin 2 ⇌ Cobalt-factor III + S-Adenosyl-homocysteine + H+ | cytosol | 2.1.1.151 | pak:HMPREF0675_3453 | -
rxn07587_c: S-Adenosyl-L-Methionine:Cobalt-Precorrin-5B (C1)-Methyltransferase | S-Adenosyl-L-methionine + Cobalt-precorrin 5B ⇌ S-Adenosyl-homocysteine + H+ + Cobalt-precorrin 6 | cytosol | 2.1.1.195 | fpa:FPR_29210 or pth:PTH_0951 or fpra:CG447_11805 or fpr:FP2_02770 | -
rxn03514_c: S-adenosyl-L-methionine:precorrin-4 C11 methyltransferase | Precorrin 4 + S-Adenosyl-L-methionine ⇌ Precorrin 5 + S-Adenosyl-homocysteine + H+ | cytosol | 2.1.1.133 | pak:HMPREF0675_3454 | -
rxn30072_c: Precorrin-4 C11-Methyltransferase | Cobalt-precorrin 4 + S-Adenosyl-L-methionine ⇌ Cobalt-precorrin 5 + S-Adenosyl-homocysteine | cytosol | 2.1.1.133 | pak:HMPREF0675_3454 | -
rxn03534_c: Precorrin 5 <=> Precorrin 6X | H2O + S-Adenosyl-L-methionine + Precorrin 5 ⇌ Precorrin 6A + S-Adenosyl-homocysteine + Acetate + 2 H+ | cytosol | 2.1.1.152 | pak:HMPREF0675_4977 | -
rxn03513_c: S-Adenosyl-L-methionine:precorrin-3B C17-methyltransferase | Precorrin 3B + S-Adenosyl-L-methionine ⇌ Precorrin 4 + S-Adenosyl-homocysteine + 2 H+ | cytosol | 2.1.1.131 | pak:HMPREF0675_3455 | -
rxn04047_c: precorrin-3B C17-methyltransferase | Cobalt-precorrin 3 + S-Adenosyl-L-methionine ⇌ Cobalt-precorrin 4 + S-Adenosyl-homocysteine + H+ | cytosol | 2.1.1.131 | pak:HMPREF0675_3455 | -
rxn35413_c: Uroporphyrinogen Methyltransferase | 2 S-Adenosyl-L-methionine + UroporphyrinogenIII ⇌ Precorrin 2 + 2 S-Adenosyl-homocysteine + H+ | cytosol | 2.1.1.107 | pac:PPA0323 or pak:HMPREF0675_3473 or fll:EI427_04130 | -
rxn02775_c: S-Adenosyl-L-methionine:precorrin-4 C20-methyltransferase | S-Adenosyl-L-methionine + Precorrin 2 ⇌ Precorrin 3A + S-Adenosyl-homocysteine + H+ | cytosol | 2.1.1.130 | pak:HMPREF0675_3453 | -
rxn03491_c: S-Adenosyl-L-Methionine:1-Precorrin-6Y C5,15-Methyltransferase (C-12-Decarboxylating) | Precorrin 6B + 2 S-Adenosyl-L-methionine ⇌ Precorrin 8 + CO2 + 2 S-Adenosyl-homocysteine + 2 H+ | cytosol | 2.1.1.132 | pac:PPA0436 | -
rxn03512_c: Precorrin 8X 11,12-methylmutase | Precorrin 8 + 3 H+ ⇌ Hydrogenobyrinate | cytosol | 5.4.1.2, 5.4.99.61 | pak:HMPREF0675_3464 | -
rxn06887_c: rxn06887 | Hydrogenobyrinate + 2 H2O + 2 ATP + 2 L-Glutamine ⇌ Hydrogenobyrinate diamide + 2 ADP + 2 Phosphate + 2 L-Glutamate + 2 H+ | cytosol | 6.3.5.9 | pak:HMPREF0675_3472 | -
rxn03540_c: adenosylcobyric acid synthase (glutamine-hydrolysing) | Adenosyl cobyrinate diamide + 4 H2O + 4 ATP + 4 L-Glutamine ⇌ Adenosylcobyric acid + 4 ADP + 4 Phosphate + 4 L-Glutamate + 4 H+ | cytosol | 6.3.5.10 | sal:Sala_2756 or pac:PPA0419 | -
rxn06979_c: Cobyrinate:L-Glutamine Amido-Ligase (Adp-Forming) | Cobyrinate + 2 H2O + 2 ATP + 2 L-Glutamine ⇌ Cob(II)yrinate diamide + 2 ADP + 2 Phosphate + 2 L-Glutamate + 2 H+ | cytosol | 6.3.5.11 | pak:HMPREF0675_3472 | -
rxn10476_c: Hydrogenobyrinic-Acid-A,C-Diamide:Cobalt Cobalt-Ligase (Adp-Forming) | H2O + ATP + Co2+ + Hydrogenobyrinate diamide ⇌ ADP + Phosphate + 5 H+ + Cob(II)yrinate diamide | cytosol | 6.6.1.2 | pak:HMPREF0675_3861 or pra:PALO_10095 or pak:HMPREF0675_3105 | -
rxn24142_c: Adenosylcobinamide-Phosphate Synthase | (R)-1-Aminopropan-2-yl phosphate + ATP + Adenosylcobyric acid ⇌ Adenosyl cobinamide phosphate + ADP + Phosphate + H+ | cytosol | 6.3.1.10 | pak:HMPREF0675_3451 | -
rxn05054_c: adenosylcobyric acid:(R)-1-aminopropan-2-ol ligase (ADP-forming) | 1-Aminopropan-2-ol + ATP + Adenosylcobyric acid ⇌ ADP + Phosphate + H+ + Adenosyl cobinamide | cytosol | 6.3.1.10 | pak:HMPREF0675_3451 | -
rxn05029_c: ATP:cobinamide Cobeta-adenosyltransferase | Cobinamide + ATP ⇌ Triphosphate + Adenosyl cobinamide | cytosol | 2.5.1.17 | pac:PPA0437 or pac:PPA1236 | -
rxn03535_c: ATP:cob(I)yrinic acid-a,c-diamide Cobeta-adenosyltransferase | Cob(I)yrinate diamide + ATP ⇌ Adenosyl cobyrinate diamide + Triphosphate | cytosol | 2.5.1.17 | pac:PPA0437 or pac:PPA1236 | -
rxn08194_c: Atp:Cob(I)Alamin Co-Beta-Adenosyltransferase | Cbl + ATP ⇌ Calomide + Triphosphate | cytosol | 2.5.1.17 | pac:PPA0437 or pac:PPA1236 | -
rxn19322_c: Cobs | Adenosylcobinamide-GDP + alpha-Ribazole ⇌ H+ + GMP + Calomide | cytosol | 2.7.8.26 | pak:HMPREF0675_3476 | -
rxn03492_c: precorrin-6Y:NADP+ oxidoreductase | Precorrin 6B + NADP ⇌ Precorrin 6A + NADPH + H+ | cytosol | 1.3.1.54 | pak:HMPREF0675_3474 | -
rxn30256_c: Cobalt-Precorrin5A Hydrolase | H2O + Cobalt-precorrin 5 ⇌ H+ + Acetaldehyde + Cobalt-precorrin 5B | cytosol | 3.7.1.12 | pak:HMPREF0675_3455 | -
rxn04050_c: precorrin-6A reductase | NADPH + 2 H+ + Cobalt-precorrin 6 ⇌ Cobalt-precorrin 6B + NADP | cytosol | 1.3.1.54 | pak:HMPREF0675_3474 | -
rxn38087_c: CobT | Nicotinate ribonucleotide + Dimethylbenzimidazole ⇌ alpha-Ribazole 5'-phosphate + H+ + Niacin | cytosol | 2.4.2.21 | pak:HMPREF0675_4010 or bpl:BURPS1106A_1037 or bpsa:BBU_1201 or pak:HMPREF0675_3475 | -
rxn03150_c: alpha-ribazole 5-phosphate phosphatase | H2O + alpha-Ribazole 5'-phosphate → alpha-Ribazole + Phosphate | cytosol | 3.1.3.73 | tsm:ASU32_15100 or mhas:MHAS_01469 | -
rxn04160_c: Atp-Dependent Ferredoxin:Protochlorophyllide-A 7,8-Oxidoreductase | Protochlorophyllide + H2O + ATP + H+ ⇌ Chlorophyllide + ADP + Phosphate | cytosol | 1.18.-.-, 1.3.7.7 | pvi:Cvib_0283 | -
rxn31826_c: Ferroxidase, Iron Ii:Oxygen Oxidoreductase | 4 Fe2+ + O2 + 4 H+ ⇌ 4 fe3 + 2 H2O | cytosol | 1.16.3.1 | noo:FE634_09205 | -
rxn38136_c: (S)-4-Amino-5-oxopentanoate 4,5-aminomutase | L-Glutamate1-semialdehyde ⇌ 5-Aminolevulinate | cytosol | 5.4.3.8 | pak:HMPREF0675_3344 or ckp:ckrop_1905 | -
rxn28081_c: 5-Aminolevulinate hydro-lyase(adding 5-aminolevulinate and | 2 5-Aminolevulinate → Porphobilinogen + 2 H2O + H+ | cytosol | 4.2.1.24 | pak:HMPREF0675_3345 | -
rxn30743_c: (4-[2-carboxyethyl]-3-[carboxymethyl]pyrrol-2-yl)methyltransferase (hydrolysing) | H2O + 4 Porphobilinogen → 4 NH3 + Hydroxymethylbilane | cytosol | 2.5.1.61, 4.3.1.8 | pav:TIA2EST22_01535 | -
rxn31104_c: Hydroxymethylbilane hydro-lyase(cyclizing) | Hydroxymethylbilane ⇌ UroporphyrinogenIII + H2O | cytosol | 4.2.1.75 | pak:HMPREF0675_3346 or pac:PPA0323 | -
rxn27432_c: Uroporphyrinogen Iii Decarboxylase | 4 H+ + UroporphyrinogenIII → 4 CO2 + CoproporphyrinogenIII | cytosol | 4.1.1.37 | pak:HMPREF0675_3349 | -
rxn32318_c: Coproporphyrinogen-Iii:S-Adenosyl-L-Methionine Oxidoreductase(Decarboxylating) | CoproporphyrinogenIII + 2 S-Adenosyl-L-methionine ⇌ 2 5'-Deoxyadenosine + 2 CO2 + 2 L-Methionine + ProtoporphyrinogenIX | cytosol | 1.3.98.3, 1.3.99.22 | dca:Desca_1885 | -
rxn31241_c: Protoporphyrinogen Oxidase (Ppox) | 2 ProtoporphyrinogenIX + 3 O2 ⇌ 6 H2O + 2 Protoporphyrin | cytosol | 1.3.3.4 | pak:HMPREF0675_3348 or pax:TIA2EST36_10160 or masz:C9I28_14880 | -
rxn38539_c: Magnesium-protoporphyrin IX chelatase | Mg + Protoporphyrin + H2O + ATP ⇌ Mg-protoporphyrin IX + ADP + Phosphate + 3 H+ | cytosol | 6.6.1.1 | pak:HMPREF0675_3104 or pak:HMPREF0675_3858 or pak:HMPREF0675_3859 or mka:MK0192 or mass:CR152_27465 or pac:PPA0100 | -
rxn30378_c: FCLT | Protoporphyrin + Fe2+ ⇌ Heme + 2 H+ | cytosol | 4.99.1.1 | pak:HMPREF0675_3351 | -
rxn38143_c: Heme O Biosynthesis | H2O + Heme + Farnesyldiphosphate ⇌ hemeO + PPi + H+ | cytosol | 2.5.1.- | pak:HMPREF0675_4628 | -
rxn04052_c: precorrin-8X methylmutase | Cobalt-precorrin 8 ⇌ H+ + Cobyrinate | cytosol | 5.4.1.2, 5.4.99.60 | pak:HMPREF0675_3464 | -
rxn35415_c: RXN-10642 | UroporphyrinogenI + 4 H+ → CoproporphyrinogenI + 4 CO2 | cytosol | 4.1.1.37 | pak:HMPREF0675_3349 | -

Genes: fpa:FPR_29210, pth:PTH_0951, fpra:CG447_11805, fpr:FP2_02770, pak:HMPREF0675_3104, pak:HMPREF0675_3858, pak:HMPREF0675_3859, mka:MK0192, mass:CR152_27465, pac:PPA0100, pak:HMPREF0675_3454, stsi:A4E84_09375, kal:KALB_1452, lgo:JCM16774_2166, pak:HMPREF0675_3456, pak:HMPREF0675_3345, pak:HMPREF0675_4010, bpl:BURPS1106A_1037, bpsa:BBU_1201, pak:HMPREF0675_3475, pak:HMPREF0675_3348, pax:TIA2EST36_10160, masz:C9I28_14880, pvi:Cvib_0283, tsm:ASU32_15100, mhas:MHAS_01469, pak:HMPREF0675_3346, pac:PPA0323, noo:FE634_09205, sal:Sala_2756, pac:PPA0419, pak:HMPREF0675_4977, pac:PPA0437, pac:PPA1236, pak:HMPREF0675_3455, pak:HMPREF0675_3351, pak:HMPREF0675_3473, fll:EI427_04130, pak:HMPREF0675_3472, pav:TIA2EST22_01535, dca:Desca_1885, pak:HMPREF0675_3344, ckp:ckrop_1905, pak:HMPREF0675_3861, pra:PALO_10095, pak:HMPREF0675_3105, pak:HMPREF0675_4628, pak:HMPREF0675_3453, pak:HMPREF0675_3464, pak:HMPREF0675_3476, pak:HMPREF0675_3451, pak:HMPREF0675_3474, pac:PPA0436, pak:HMPREF0675_3349